Alanine, aspartate and glutamate metabolism in Lactobacillus sp. HMSC25A02
Subsystem of Lactobacillus sp. HMSC25A02 (Tjmoutinho/Lactobacillus), a genome-scale metabolic model of Lactobacillus sp. HMSC25A02. It holds 13 reactions and 14 genes.
The model file names no subsystems; reactions are grouped by the subsystem or pathway that their identifiers have in BiGG, VMH, KEGG or MetaCyc, so a group may be only a fragment of its pathway.

- H2O + NADP + 4-Oxobutanoate → NADPH + Succinate + 2 H+ in the cytosol. Succinate-semialdehyde:NADP+ oxidoreductase (EC 1.2.1.16, 1.2.1.79), encoded by 1581063_._3_._peg_._1997.
- H2O + N-Acetyl-L-aspartate ⇌ Acetate + L-Aspartate in the cytosol. N-Acetyl-L-aspartate amidohydrolase (EC 3.5.1.15), encoded by 1581063_._3_._peg_._1767.
- 2-Oxoglutarate + L-Aspartate ⇌ L-Glutamate + Oxaloacetate in the cytosol. L-Aspartate:2-oxoglutarate aminotransferase (EC 2.6.1.1), encoded by 1581063_._3_._peg_._2265 or 1581063_._3_._peg_._383.
- ATP + NH3 + L-Glutamate → ADP + Phosphate + L-Glutamine + H+ in the cytosol. L-Glutamate:ammonia ligase (ADP-forming) (EC 6.3.1.2), encoded by 1581063_._3_._peg_._1416.
- NADP + 2 L-Glutamate ⇌ NADPH + 2-Oxoglutarate + L-Glutamine + H+ in the cytosol. L-Glutamate:NADP+ oxidoreductase (transaminating) (EC 1.4.1.13), encoded by 1581063_._3_._peg_._923 and 1581063_._3_._peg_._924.
- H2O + NADP + L-Glutamate ⇌ NADPH + NH3 + 2-Oxoglutarate + H+ in the cytosol. L-Glutamate:NADP+ oxidoreductase (deaminating) (EC 1.4.1.3, 1.4.1.4), encoded by 1581063_._3_._peg_._299.
- ATP + L-Aspartate + Citrulline ⇌ PPi + AMP + 2 H+ + L-Argininosuccinate in the cytosol. L-Citrulline:L-aspartate ligase (AMP-forming) (EC 6.3.4.5), encoded by 1581063_._3_._peg_._1719.
- L-Argininosuccinate ⇌ L-Arginine + Fumarate in the cytosol. 2-(Nomega-L-arginino)succinate arginine-lyase (fumarate-forming) (EC 4.3.2.1), encoded by 1581063_._3_._peg_._1718.
- L-Aspartate ⇌ NH3 + Fumarate in the cytosol. L-Aspartate ammonia-lyase (EC 3.5.1.38, 4.3.1.1), encoded by 1581063_._3_._peg_._1672.
- H2O + NAD + 4-Oxobutanoate → NADH + Succinate + 2 H+ in the cytosol. Succinate-semialdehyde:NAD+ oxidoreductase (EC 1.2.1.16, 1.2.1.24), encoded by 1581063_._3_._peg_._1997.
- H2O + 2 ATP + CO2 + NH3 ⇌ 2 ADP + Phosphate + 3 H+ + Carbamoylphosphate in the cytosol. Carbon-dioxide:ammonia ligase (ADP-forming,carbamate-phosphorylating) (EC 6.3.4.16, 6.3.4.16-), encoded by 1581063_._3_._peg_._940.
- H2O + NAD + L-Alanine ⇌ NADH + NH3 + Pyruvate + H+ in the cytosol. L-Alanine:NAD+ oxidoreductase (deaminating) (EC 1.4.1.1), encoded by 1581063_._3_._peg_._2085.
- H2O + L-Asparagine → NH3 + L-Aspartate in the cytosol. L-Asparagine amidohydrolase (EC 3.5.1.1, 3.5.1.38), encoded by 1581063_._3_._peg_._2024.

Genes: 1581063_._3_._peg_._1997, 1581063_._3_._peg_._1718, 1581063_._3_._peg_._1767, 1581063_._3_._peg_._1416, 1581063_._3_._peg_._940, 1581063_._3_._peg_._299, 1581063_._3_._peg_._2085, 1581063_._3_._peg_._2265, 1581063_._3_._peg_._383, 1581063_._3_._peg_._1719, 1581063_._3_._peg_._923, 1581063_._3_._peg_._924, 1581063_._3_._peg_._2024, 1581063_._3_._peg_._1672